Transport, extracellular in Ruminococcus nov ERR2230055
Subsystem of AGORA2 Ruminococcus nov ERR2230055, a genome-scale metabolic model of Ruminococcus nov ERR2230055, version 2.01. It holds 94 reactions and 57 genes.

1. 1,2 diacylglycerol transport (extracellular to cytoplasm, n-C18:0) (12DGR180ti)
   1,2-Diacyl-sn-glycerol (dioctadecanoyl, n-C18:0) [extracellular space] -> 1,2-Diacyl-sn-glycerol (dioctadecanoyl, n-C18:0) [cytosol]

2. Adenosylcobalamin transport via ABC system (ADOCBLabc)
   Adenosylcobalamin [extracellular space] + ATP [cytosol] + Water [cytosol] -> Adenosylcobalamin [cytosol] + ADP [cytosol] + proton [cytosol] + hydrogenphosphate [cytosol]
   Genes: (ERR2230055.contigs.RAST.CDS.1676 or ERR2230055.contigs.RAST.CDS.1671 or ERR2230055.contigs.RAST.CDS.1800) and unknown gene and ERR2230055.contigs.RAST.CDS.1670

3. L-alanyl-L-aspartate transport via ABC system (ALAASPabc)
   L-alanyl-L-aspartate [extracellular space] + ATP [cytosol] + Water [cytosol] -> ADP [cytosol] + L-alanyl-L-aspartate [cytosol] + proton [cytosol] + hydrogenphosphate [cytosol]
   Genes: ERR2230055.contigs.RAST.CDS.912 or ERR2230055.contigs.RAST.CDS.911 or (ERR2230055.contigs.RAST.CDS.3006 or ERR2230055.contigs.RAST.CDS.1290 or ERR2230055.contigs.RAST.CDS.908 or ERR2230055.contigs.RAST.CDS.875)

4. L-alanyl-L-glutamine transport via ABC system (ALAGLNabc)
   L-alanyl-L-glutamine [extracellular space] + ATP [cytosol] + Water [cytosol] -> ADP [cytosol] + L-alanyl-L-glutamine [cytosol] + proton [cytosol] + hydrogenphosphate [cytosol]
   Genes: ERR2230055.contigs.RAST.CDS.912 or ERR2230055.contigs.RAST.CDS.911 or (ERR2230055.contigs.RAST.CDS.908 or ERR2230055.contigs.RAST.CDS.875 or ERR2230055.contigs.RAST.CDS.1290 or ERR2230055.contigs.RAST.CDS.3006)

5. L-alanyl-L-glutamate transport via ABC system (ALAGLUabc)
   L-alanyl-L-glutamate [extracellular space] + ATP [cytosol] + Water [cytosol] -> ADP [cytosol] + L-alanyl-L-glutamate [cytosol] + proton [cytosol] + hydrogenphosphate [cytosol]
   Genes: ERR2230055.contigs.RAST.CDS.912 or ERR2230055.contigs.RAST.CDS.911 or (ERR2230055.contigs.RAST.CDS.908 or ERR2230055.contigs.RAST.CDS.875 or ERR2230055.contigs.RAST.CDS.1290 or ERR2230055.contigs.RAST.CDS.3006)

6. L-alanylglycine transport via ABC system (ALAGLYabc)
   L-alanylglycine [extracellular space] + ATP [cytosol] + Water [cytosol] -> ADP [cytosol] + L-alanylglycine [cytosol] + proton [cytosol] + hydrogenphosphate [cytosol]
   Genes: ERR2230055.contigs.RAST.CDS.912 or ERR2230055.contigs.RAST.CDS.911 or (ERR2230055.contigs.RAST.CDS.908 or ERR2230055.contigs.RAST.CDS.875 or ERR2230055.contigs.RAST.CDS.1290 or ERR2230055.contigs.RAST.CDS.3006)

7. L-alanyl-L-histidine transport via ABC system (ALAHISabc)
   L-alanyl-L-histidine [extracellular space] + ATP [cytosol] + Water [cytosol] -> ADP [cytosol] + L-alanyl-L-histidine [cytosol] + proton [cytosol] + hydrogenphosphate [cytosol]
   Genes: ERR2230055.contigs.RAST.CDS.912 or ERR2230055.contigs.RAST.CDS.911 or (ERR2230055.contigs.RAST.CDS.875 or ERR2230055.contigs.RAST.CDS.908 or ERR2230055.contigs.RAST.CDS.3006 or ERR2230055.contigs.RAST.CDS.1290)

8. L-alanyl-L-leucine transport via ABC system (ALALEUabc)
   L-alanyl-L-leucine [extracellular space] + ATP [cytosol] + Water [cytosol] -> ADP [cytosol] + L-alanyl-L-leucine [cytosol] + proton [cytosol] + hydrogenphosphate [cytosol]
   Genes: ERR2230055.contigs.RAST.CDS.912 or ERR2230055.contigs.RAST.CDS.911 or (ERR2230055.contigs.RAST.CDS.908 or ERR2230055.contigs.RAST.CDS.875 or ERR2230055.contigs.RAST.CDS.3006 or ERR2230055.contigs.RAST.CDS.1290)

9. L-alanyl-L-threonine transport via ABC system (ALATHRabc)
   L-alanyl-L-threonine [extracellular space] + ATP [cytosol] + Water [cytosol] -> ADP [cytosol] + L-alanyl-L-threonine [cytosol] + proton [cytosol] + hydrogenphosphate [cytosol]
   Genes: ERR2230055.contigs.RAST.CDS.912 or ERR2230055.contigs.RAST.CDS.911 or (ERR2230055.contigs.RAST.CDS.875 or ERR2230055.contigs.RAST.CDS.908 or ERR2230055.contigs.RAST.CDS.3006 or ERR2230055.contigs.RAST.CDS.1290)

10. L-Alanine Reversible Transport via Proton Symport (ALAt2r)
   L-alanine [extracellular space] + proton [extracellular space] <-> L-alanine [cytosol] + proton [cytosol]

11. L-arabinose transport via ABC system (ARBabc), EC 3.6.3.17
   L-arabinose [extracellular space] + ATP [cytosol] + Water [cytosol] -> ADP [cytosol] + L-arabinose [cytosol] + proton [cytosol] + hydrogenphosphate [cytosol]
   Genes: (ERR2230055.contigs.RAST.CDS.2647 and ERR2230055.contigs.RAST.CDS.2646 and unknown gene) or ERR2230055.contigs.RAST.CDS.2356

12. L-asparagine reversible transport via proton symport (ASNt2r)
   L-asparagine [extracellular space] + proton [extracellular space] <-> L-asparagine [cytosol] + proton [cytosol]

13. L-aspartate reversible transport via proton symport (ASPt2r)
   L-aspartate [extracellular space] + proton [extracellular space] <-> L-aspartate [cytosol] + proton [cytosol]

14. Biotin transport via ABC system (BTNabc)
   ATP [cytosol] + Biotin [extracellular space] + Water [cytosol] -> ADP [cytosol] + Biotin [cytosol] + proton [cytosol] + hydrogenphosphate [cytosol]
   Genes: ERR2230055.contigs.RAST.CDS.374

15. butanesulfonate transport via ABC system (BUTSO3abc)
   ATP [cytosol] + butanesulfonate [extracellular space] + Water [cytosol] -> ADP [cytosol] + butanesulfonate [cytosol] + proton [cytosol] + hydrogenphosphate [cytosol]
   Genes: unknown genes and ERR2230055.contigs.RAST.CDS.1919

16. Calcium transport via proton antiport, irreversible (CAt4i)
   calcium(2+) [extracellular space] + proton [cytosol] -> calcium(2+) [cytosol] + proton [extracellular space]

17. Cob(1)alamin transport via ABC system (CBL1abc), EC 3.6.3.33
   ATP [cytosol] + Cob(I)alamin [extracellular space] + Water [cytosol] -> ADP [cytosol] + Cob(I)alamin [cytosol] + proton [cytosol] + hydrogenphosphate [cytosol]
   Genes: (ERR2230055.contigs.RAST.CDS.1800 or ERR2230055.contigs.RAST.CDS.1671 or ERR2230055.contigs.RAST.CDS.1676) and unknown gene and ERR2230055.contigs.RAST.CDS.1670 and unknown gene

18. Cob(II)alamin transport via ABC system (CBL2abc)
   ATP [cytosol] + Cob(II)alamin [extracellular space] + Water [cytosol] -> ADP [cytosol] + Cob(II)alamin [cytosol] + proton [cytosol] + hydrogenphosphate [cytosol]
   Genes: (ERR2230055.contigs.RAST.CDS.1676 or ERR2230055.contigs.RAST.CDS.1671 or ERR2230055.contigs.RAST.CDS.1800) and ERR2230055.contigs.RAST.CDS.1670 and unknown gene

19. cadmium transport out via ABC system (CD2abc1), EC 3.6.3.3, 3.6.3.46
   ATP [cytosol] + Cadmium [cytosol] + Water [cytosol] -> ADP [cytosol] + Cadmium [extracellular space] + proton [cytosol] + hydrogenphosphate [cytosol]
   Genes: ERR2230055.contigs.RAST.CDS.2437 or ERR2230055.contigs.RAST.CDS.421 or ERR2230055.contigs.RAST.CDS.1196 or ERR2230055.contigs.RAST.CDS.449

20. L-cysteinylglycine transport via ABC system (CGLYabc)
   ATP [cytosol] + L-cysteinylglycine [extracellular space] + Water [cytosol] -> ADP [cytosol] + L-cysteinylglycine [cytosol] + proton [cytosol] + hydrogenphosphate [cytosol]
   Genes: ERR2230055.contigs.RAST.CDS.912 or ERR2230055.contigs.RAST.CDS.911 or (ERR2230055.contigs.RAST.CDS.908 or ERR2230055.contigs.RAST.CDS.875 or ERR2230055.contigs.RAST.CDS.3006 or ERR2230055.contigs.RAST.CDS.1290)

21. CO2 Transporter via Diffusion (CO2t)
   Carbon dioxide [extracellular space] <-> Carbon dioxide [cytosol]

22. cobalt transport in/out via permease (no H+) (COBALTt5)
   Co2+ [cytosol] <-> Co2+ [extracellular space]

23. cytosine transport inout via proton symporter (CSNt6)
   cytosine [extracellular space] + proton [extracellular space] <-> cytosine [cytosol] + proton [cytosol]

24. M-diaminopimelic acid ABC transport (DAPabc)
   meso-2,6-Diaminoheptanedioate [extracellular space] + ATP [cytosol] + Water [cytosol] -> meso-2,6-Diaminoheptanedioate [cytosol] + ADP [cytosol] + proton [cytosol] + hydrogenphosphate [cytosol]

25. D-Lactate Transport via Proton Symport (D_LACt2)
   proton [extracellular space] + D-lactate [extracellular space] <-> proton [cytosol] + D-lactate [cytosol]

26. ethanesulfonate transport via ABC system (ETHSO3abc)
   ATP [cytosol] + ethanesulfonate [extracellular space] + Water [cytosol] -> ADP [cytosol] + ethanesulfonate [cytosol] + proton [cytosol] + hydrogenphosphate [cytosol]
   Genes: unknown gene and ERR2230055.contigs.RAST.CDS.1919 and unknown gene

27. iron (II) transport via ABC system (FE2abc)
   ATP [cytosol] + Fe2+ [extracellular space] + Water [cytosol] -> ADP [cytosol] + Fe2+ [cytosol] + proton [cytosol] + hydrogenphosphate [cytosol]
   Genes: ERR2230055.contigs.RAST.CDS.695 or ERR2230055.contigs.RAST.CDS.1547 or ERR2230055.contigs.RAST.CDS.1393

28. iron (III) transport via ABC system (FE3abc), EC 3.6.3.30
   ATP [cytosol] + Fe3+ [extracellular space] + Water [cytosol] -> ADP [cytosol] + Fe3+ [cytosol] + proton [cytosol] + hydrogenphosphate [cytosol]

29. iron (III) dicitrate transport via ABC system (FEDCabc)
   ATP [cytosol] + 2 Citrate [extracellular space] + Fe3+ [extracellular space] + Water [cytosol] -> ADP [cytosol] + 2 Citrate [cytosol] + Fe3+ [cytosol] + proton [cytosol] + hydrogenphosphate [cytosol]
   Genes: ERR2230055.contigs.RAST.CDS.1799

30. Folate Transport via Proton Symport (FOLt)
   Folate [extracellular space] + proton [extracellular space] <-> Folate [cytosol] + proton [cytosol]

31. formate transport in via proton symport (FORt2r)
   Formate [extracellular space] + proton [extracellular space] <-> Formate [cytosol] + proton [cytosol]
   Genes: ERR2230055.contigs.RAST.CDS.2628

32. D-glucose transport via ABC system (GLCabc), EC 3.6.3.17
   ATP [cytosol] + D-glucose [extracellular space] + Water [cytosol] -> ADP [cytosol] + D-glucose [cytosol] + proton [cytosol] + hydrogenphosphate [cytosol]
   Genes: (unknown gene and ERR2230055.contigs.RAST.CDS.2646 and ERR2230055.contigs.RAST.CDS.2647) or ERR2230055.contigs.RAST.CDS.2356

33. Na+/glutamate symport (reversible) (GLUt4r)
   L-glutamate [extracellular space] + Sodium [extracellular space] <-> L-glutamate [cytosol] + Sodium [cytosol]
   Genes: ERR2230055.contigs.RAST.CDS.1264

34. Glycyl-L-asparagine transport via ABC system (GLYASNabc)
   ATP [cytosol] + Glycyl-L-asparagine [extracellular space] + Water [cytosol] -> ADP [cytosol] + Glycyl-L-asparagine [cytosol] + proton [cytosol] + hydrogenphosphate [cytosol]
   Genes: ERR2230055.contigs.RAST.CDS.912 or ERR2230055.contigs.RAST.CDS.911 or (ERR2230055.contigs.RAST.CDS.3006 or ERR2230055.contigs.RAST.CDS.1290 or ERR2230055.contigs.RAST.CDS.908 or ERR2230055.contigs.RAST.CDS.875)

35. Glycyl-L-aspartate transport via ABC system (GLYASPabc)
   ATP [cytosol] + Glycyl-L-aspartate [extracellular space] + Water [cytosol] -> ADP [cytosol] + Glycyl-L-aspartate [cytosol] + proton [cytosol] + hydrogenphosphate [cytosol]
   Genes: ERR2230055.contigs.RAST.CDS.912 or ERR2230055.contigs.RAST.CDS.911 or (ERR2230055.contigs.RAST.CDS.1290 or ERR2230055.contigs.RAST.CDS.3006 or ERR2230055.contigs.RAST.CDS.908 or ERR2230055.contigs.RAST.CDS.875)

36. sn-Glycerol 3-phosphate transport via ABC system (GLYC3Pabc), EC 3.6.3.20
   ATP [cytosol] + Glycerol 3-phosphate [extracellular space] + Water [cytosol] -> ADP [cytosol] + Glycerol 3-phosphate [cytosol] + proton [cytosol] + hydrogenphosphate [cytosol]
   Genes: ERR2230055.contigs.RAST.CDS.1478

37. Gly-Cys ABC transporter (GLYCYSabc)
   ATP [cytosol] + Gly-Cys [extracellular space] + Water [cytosol] -> ADP [cytosol] + Gly-Cys [cytosol] + proton [cytosol] + hydrogenphosphate [cytosol]
   Genes: ERR2230055.contigs.RAST.CDS.912 or ERR2230055.contigs.RAST.CDS.911 or (ERR2230055.contigs.RAST.CDS.908 or ERR2230055.contigs.RAST.CDS.875 or ERR2230055.contigs.RAST.CDS.3006 or ERR2230055.contigs.RAST.CDS.1290)

38. Glycyl-L-glutamine transport via ABC system (GLYGLNabc)
   ATP [cytosol] + Glycyl-L-glutamine [extracellular space] + Water [cytosol] -> ADP [cytosol] + Glycyl-L-glutamine [cytosol] + proton [cytosol] + hydrogenphosphate [cytosol]
   Genes: ERR2230055.contigs.RAST.CDS.912 or ERR2230055.contigs.RAST.CDS.911 or (ERR2230055.contigs.RAST.CDS.908 or ERR2230055.contigs.RAST.CDS.875 or ERR2230055.contigs.RAST.CDS.1290 or ERR2230055.contigs.RAST.CDS.3006)

39. Glycyl-L-glutamate transport via ABC system (GLYGLUabc)
   ATP [cytosol] + Glycyl-L-glutamate [extracellular space] + Water [cytosol] -> ADP [cytosol] + Glycyl-L-glutamate [cytosol] + proton [cytosol] + hydrogenphosphate [cytosol]
   Genes: ERR2230055.contigs.RAST.CDS.912 or ERR2230055.contigs.RAST.CDS.911 or (ERR2230055.contigs.RAST.CDS.1290 or ERR2230055.contigs.RAST.CDS.3006 or ERR2230055.contigs.RAST.CDS.875 or ERR2230055.contigs.RAST.CDS.908)

40. Transport of Glycylleucine by the Apical Pept1 Amino Acid Transporters (GLYLEUPEPT1tc)
   Glycylleucine [extracellular space] + proton [extracellular space] -> Glycylleucine [cytosol] + proton [cytosol]
   Genes: ERR2230055.contigs.RAST.CDS.912 or ERR2230055.contigs.RAST.CDS.911 or (ERR2230055.contigs.RAST.CDS.3006 or ERR2230055.contigs.RAST.CDS.1290 or ERR2230055.contigs.RAST.CDS.875 or ERR2230055.contigs.RAST.CDS.908)

41. Glycyl-L-methionine transport via ABC system (GLYMETabc)
   ATP [cytosol] + Glycyl-L-methionine [extracellular space] + Water [cytosol] -> ADP [cytosol] + Glycyl-L-methionine [cytosol] + proton [cytosol] + hydrogenphosphate [cytosol]
   Genes: ERR2230055.contigs.RAST.CDS.912 or ERR2230055.contigs.RAST.CDS.911 or (ERR2230055.contigs.RAST.CDS.3006 or ERR2230055.contigs.RAST.CDS.1290 or ERR2230055.contigs.RAST.CDS.875 or ERR2230055.contigs.RAST.CDS.908)

42. Glycyl-L-phenylalanine transport via ABC system (GLYPHEabc)
   ATP [cytosol] + Glycylphenylalanine [extracellular space] + Water [cytosol] -> ADP [cytosol] + Glycylphenylalanine [cytosol] + proton [cytosol] + hydrogenphosphate [cytosol]
   Genes: ERR2230055.contigs.RAST.CDS.912 or ERR2230055.contigs.RAST.CDS.911 or (ERR2230055.contigs.RAST.CDS.875 or ERR2230055.contigs.RAST.CDS.908 or ERR2230055.contigs.RAST.CDS.3006 or ERR2230055.contigs.RAST.CDS.1290)

43. Glycyl-L-proline transport via ABC system (GLYPROabc)
   ATP [cytosol] + Glycylproline [extracellular space] + Water [cytosol] -> ADP [cytosol] + Glycylproline [cytosol] + proton [cytosol] + hydrogenphosphate [cytosol]
   Genes: ERR2230055.contigs.RAST.CDS.912 or ERR2230055.contigs.RAST.CDS.911 or (ERR2230055.contigs.RAST.CDS.3006 or ERR2230055.contigs.RAST.CDS.1290 or ERR2230055.contigs.RAST.CDS.875 or ERR2230055.contigs.RAST.CDS.908)

44. Glycyl-L-tyrosine transport via ABC system (GLYTYRabc)
   ATP [cytosol] + Glycyl-L-tyrosine [extracellular space] + Water [cytosol] -> ADP [cytosol] + Glycyl-L-tyrosine [cytosol] + proton [cytosol] + hydrogenphosphate [cytosol]
   Genes: ERR2230055.contigs.RAST.CDS.912 or ERR2230055.contigs.RAST.CDS.911 or (ERR2230055.contigs.RAST.CDS.1290 or ERR2230055.contigs.RAST.CDS.3006 or ERR2230055.contigs.RAST.CDS.875 or ERR2230055.contigs.RAST.CDS.908)

45. H2O Transport via Diffusion (H2Ot)
   Water [extracellular space] <-> Water [cytosol]

46. Heme transport via ABC system (HEMEti), EC 3.6.3.41
   ATP [cytosol] + Water [cytosol] + Protoheme [extracellular space] -> ADP [cytosol] + proton [cytosol] + Protoheme [cytosol] + hydrogenphosphate [cytosol]

47. hexanesulfonate transport via ABC system (HEXSabc)
   ATP [cytosol] + Water [cytosol] + hexanesulfonate [extracellular space] -> ADP [cytosol] + proton [cytosol] + hexanesulfonate [cytosol] + hydrogenphosphate [cytosol]
   Genes: unknown genes and ERR2230055.contigs.RAST.CDS.1919

48. Mercury (Hg+2) ABC transporter (HG2abc)
   ATP [cytosol] + Water [cytosol] + Hg2+ [cytosol] -> ADP [cytosol] + proton [cytosol] + Hg2+ [extracellular space] + hydrogenphosphate [cytosol]
   Genes: ERR2230055.contigs.RAST.CDS.2437 or ERR2230055.contigs.RAST.CDS.421 or ERR2230055.contigs.RAST.CDS.1196 or ERR2230055.contigs.RAST.CDS.449

49. Hypoxanthine Transport (HYXNt)
   Hypoxanthine [extracellular space] <-> Hypoxanthine [cytosol]
   Genes: ERR2230055.contigs.RAST.CDS.682

50. L-isoleucine transport via ABC system (ILEabc)
   ATP [cytosol] + Water [cytosol] + L-isoleucine [extracellular space] -> ADP [cytosol] + proton [cytosol] + L-isoleucine [cytosol] + hydrogenphosphate [cytosol]
   Genes: ERR2230055.contigs.RAST.CDS.1370 or ERR2230055.contigs.RAST.CDS.1366 or ERR2230055.contigs.RAST.CDS.1368 or ERR2230055.contigs.RAST.CDS.1369 or ERR2230055.contigs.RAST.CDS.1367

51. isethionate transport via ABC system (ISETACabc)
   ATP [cytosol] + Water [cytosol] + Isethionic acid [extracellular space] -> ADP [cytosol] + proton [cytosol] + Isethionic acid [cytosol] + hydrogenphosphate [cytosol]
   Genes: unknown gene and ERR2230055.contigs.RAST.CDS.1919 and unknown gene

52. Lanosterol transport (LANOSTt)
   lanosterol [extracellular space] <-> lanosterol [cytosol]

53. L-cysteate transport via ABC system (LCYSTabc)
   L-cysteate(1-) [extracellular space] + ATP [cytosol] + Water [cytosol] -> L-cysteate(1-) [cytosol] + ADP [cytosol] + proton [cytosol] + hydrogenphosphate [cytosol]
   Genes: unknown gene and ERR2230055.contigs.RAST.CDS.1919 and unknown gene

54. L-leucine transport via ABC system (LEUabc)
   ATP [cytosol] + Water [cytosol] + L-leucine [extracellular space] -> ADP [cytosol] + proton [cytosol] + L-leucine [cytosol] + hydrogenphosphate [cytosol]
   Genes: ERR2230055.contigs.RAST.CDS.1370 or ERR2230055.contigs.RAST.CDS.1366 or ERR2230055.contigs.RAST.CDS.1368 or ERR2230055.contigs.RAST.CDS.1369 or ERR2230055.contigs.RAST.CDS.1367

55. maltose transport via ABC system (MALTabc), EC 3.6.3.19
   ATP [cytosol] + Water [cytosol] + Maltose [extracellular space] -> ADP [cytosol] + proton [cytosol] + Maltose [cytosol] + hydrogenphosphate [cytosol]
   Genes: (ERR2230055.contigs.RAST.CDS.2647 and unknown gene and ERR2230055.contigs.RAST.CDS.2646) or ERR2230055.contigs.RAST.CDS.2356

56. L-methionyl-L-alanine transport via ABC system (METALAabc)
   ATP [cytosol] + Water [cytosol] + L-methionyl-L-alanine [extracellular space] -> ADP [cytosol] + proton [cytosol] + L-methionyl-L-alanine [cytosol] + hydrogenphosphate [cytosol]
   Genes: ERR2230055.contigs.RAST.CDS.912 or ERR2230055.contigs.RAST.CDS.911 or (ERR2230055.contigs.RAST.CDS.908 or ERR2230055.contigs.RAST.CDS.875 or ERR2230055.contigs.RAST.CDS.1290 or ERR2230055.contigs.RAST.CDS.3006)

57. D-methionine transport via ABC system (METDabc)
   ATP [cytosol] + Water [cytosol] + D-Methionine [extracellular space] -> ADP [cytosol] + proton [cytosol] + D-Methionine [cytosol] + hydrogenphosphate [cytosol]
   Genes: unknown gene and ERR2230055.contigs.RAST.CDS.569 and ERR2230055.contigs.RAST.CDS.570

58. L-methionine S-oxide transport via ABC system (METSOX1abc)
   ATP [cytosol] + Water [cytosol] + L-Methionine Sulfoxide [extracellular space] -> ADP [cytosol] + proton [cytosol] + L-Methionine Sulfoxide [cytosol] + hydrogenphosphate [cytosol]
   Genes: ERR2230055.contigs.RAST.CDS.570 and unknown gene and ERR2230055.contigs.RAST.CDS.569

59. L-methionine R-oxide transport via ABC system (METSOX2abc)
   ATP [cytosol] + Water [cytosol] + L-methionine-R-sulfoxide [extracellular space] -> ADP [cytosol] + proton [cytosol] + L-methionine-R-sulfoxide [cytosol] + hydrogenphosphate [cytosol]
   Genes: ERR2230055.contigs.RAST.CDS.569 and unknown gene and ERR2230055.contigs.RAST.CDS.570

60. L-methionine transport via ABC system (METabc)
   ATP [cytosol] + Water [cytosol] + L-methionine [extracellular space] -> ADP [cytosol] + proton [cytosol] + L-methionine [cytosol] + hydrogenphosphate [cytosol]
   Genes: ERR2230055.contigs.RAST.CDS.570 and ERR2230055.contigs.RAST.CDS.569 and unknown gene

61. magnesium transport via ABC system (MG2abc), EC 3.6.3.2
   ATP [cytosol] + Water [cytosol] + magnesium [extracellular space] -> ADP [cytosol] + proton [cytosol] + magnesium [cytosol] + hydrogenphosphate [cytosol]

62. Menaquinone secretion (menaquinone 7) (MK7te)
   Menaquinone 7 [extracellular space] -> Menaquinone 7 [cytosol]

63. manganese transport in via proton symport (MNt2)
   proton [extracellular space] + Mn2+ [extracellular space] -> proton [cytosol] + Mn2+ [cytosol]

64. MOPS transport via ABC system (MOPSabc)
   ATP [cytosol] + Water [cytosol] + 3-(n-Morpholino)Propanesulfonic Acid [extracellular space] -> ADP [cytosol] + proton [cytosol] + 3-(n-Morpholino)Propanesulfonic Acid [cytosol] + hydrogenphosphate [cytosol]
   Genes: unknown gene and ERR2230055.contigs.RAST.CDS.1919 and unknown gene

65. methanesulfonate transport via ABC system (periplasm) (MSO3abc)
   ATP [cytosol] + Water [cytosol] + methanesulfonate [extracellular space] -> ADP [cytosol] + proton [cytosol] + methanesulfonate [cytosol] + hydrogenphosphate [cytosol]
   Genes: unknown gene and ERR2230055.contigs.RAST.CDS.1919 and unknown gene

66. Transport of Ammonium ion (NH4tb), EC 3.2.1.18
   Ammonium [extracellular space] <-> Ammonium [cytosol]

67. NMN permease (NMNP)
   NMN [extracellular space] -> NMN [cytosol]
   Genes: ERR2230055.contigs.RAST.CDS.1666 or ERR2230055.contigs.RAST.CDS.990

68. nitrate transport via ABC system (NO3abc)
   ATP [cytosol] + Water [cytosol] + Nitrate [extracellular space] -> ADP [cytosol] + proton [cytosol] + Nitrate [cytosol] + hydrogenphosphate [cytosol]
   Genes: ERR2230055.contigs.RAST.CDS.2510

69. O2 transport in via diffusion (O2t5i)
   O2 [extracellular space] -> O2 [cytosol]

70. Lead (Pb+2) ABC transporter (PBt)
   ATP [cytosol] + Water [cytosol] + Lead [cytosol] -> ADP [cytosol] + proton [cytosol] + Lead [extracellular space] + hydrogenphosphate [cytosol]
   Genes: ERR2230055.contigs.RAST.CDS.2437 or ERR2230055.contigs.RAST.CDS.421 or ERR2230055.contigs.RAST.CDS.1196 or ERR2230055.contigs.RAST.CDS.449

71. L-phenylalanine reversible transport via proton symport (PHEt2r)
   proton [extracellular space] + L-phenylalanine [extracellular space] <-> proton [cytosol] + L-phenylalanine [cytosol]

72. phosphate transport via ABC system (PIabc), EC 3.6.3.27
   ATP [cytosol] + Water [cytosol] + hydrogenphosphate [extracellular space] -> ADP [cytosol] + proton [cytosol] + 2 hydrogenphosphate [cytosol]
   Genes: ERR2230055.contigs.RAST.CDS.563 and ERR2230055.contigs.RAST.CDS.562 and ERR2230055.contigs.RAST.CDS.561 and (ERR2230055.contigs.RAST.CDS.2604 or ERR2230055.contigs.RAST.CDS.564)

73. PIt7ir
   3 Sodium [extracellular space] + hydrogenphosphate [extracellular space] -> 3 Sodium [cytosol] + hydrogenphosphate [cytosol]
   Genes: ERR2230055.contigs.RAST.CDS.2196

74. Pantothenate transport via ECF transporter (PNTOabc)
   ATP [cytosol] + Water [cytosol] + (R)-Pantothenate [extracellular space] -> ADP [cytosol] + proton [cytosol] + hydrogenphosphate [cytosol] + (R)-Pantothenate [cytosol]

75. proline transporter (PROt4r)
   Sodium [extracellular space] + L-proline [extracellular space] <-> Sodium [cytosol] + L-proline [cytosol]
   Genes: ERR2230055.contigs.RAST.CDS.3029 or ERR2230055.contigs.RAST.CDS.2614

76. Putrescine-ABC transport (PTRCabc), EC 3.6.3.31
   ATP [cytosol] + Water [cytosol] + Putrescine [extracellular space] -> ADP [cytosol] + proton [cytosol] + hydrogenphosphate [cytosol] + Putrescine [cytosol]
   Genes: ERR2230055.contigs.RAST.CDS.1619 and unknown genes and ERR2230055.contigs.RAST.CDS.1620 and ERR2230055.contigs.RAST.CDS.1622 and unknown gene and ERR2230055.contigs.RAST.CDS.1621

77. riboflavin transport in via proton symport reversible (RIBFLVt2r)
   proton [extracellular space] + Riboflavin [extracellular space] <-> proton [cytosol] + Riboflavin [cytosol]
   Genes: ERR2230055.contigs.RAST.CDS.1083 or ERR2230055.contigs.RAST.CDS.2186

78. Siroheme transport via ABC system (SHEMEabc)
   ATP [cytosol] + Water [cytosol] + Siroheme [extracellular space] -> ADP [cytosol] + proton [cytosol] + hydrogenphosphate [cytosol] + Siroheme [cytosol]

79. sulfate transport in via proton symport (SO4t2)
   proton [extracellular space] + sulfate [extracellular space] <-> proton [cytosol] + sulfate [cytosol]
   Genes: ERR2230055.contigs.RAST.CDS.2299

80. spermidine transport via ABC system (SPMDabc), EC 3.6.3.31
   ATP [cytosol] + Water [cytosol] + Spermidine [extracellular space] -> ADP [cytosol] + proton [cytosol] + hydrogenphosphate [cytosol] + Spermidine [cytosol]
   Genes: ERR2230055.contigs.RAST.CDS.1619 and unknown genes and ERR2230055.contigs.RAST.CDS.1622 and ERR2230055.contigs.RAST.CDS.1620 and unknown gene and ERR2230055.contigs.RAST.CDS.1621

81. succinate transport via proton symport (SUCCt2r)
   proton [extracellular space] + Succinate [extracellular space] <-> proton [cytosol] + Succinate [cytosol]

82. sulfoacetate transport via ABC system (SULFACabc)
   ATP [cytosol] + Water [cytosol] + sulfoacetate [extracellular space] -> ADP [cytosol] + proton [cytosol] + hydrogenphosphate [cytosol] + sulfoacetate [cytosol]
   Genes: unknown genes and ERR2230055.contigs.RAST.CDS.1919

83. taurine transport via ABC system (TAURabc), EC 3.6.3.36
   ATP [cytosol] + Water [cytosol] + Taurine [extracellular space] -> ADP [cytosol] + proton [cytosol] + hydrogenphosphate [cytosol] + Taurine [cytosol]
   Genes: (unknown gene and ERR2230055.contigs.RAST.CDS.1919 and unknown gene) or ERR2230055.contigs.RAST.CDS.2510

84. Thymidine Transport in via Proton Symport Reversible (THMDt2r)
   proton [extracellular space] + Thymidine [extracellular space] <-> proton [cytosol] + Thymidine [cytosol]

85. Thiamine Transport in via Proton Antiport (THMt3)
   proton [cytosol] + Thiamin [extracellular space] <-> proton [extracellular space] + Thiamin [cytosol]

86. L-tyrosine reversible transport via proton symport (TYRt2r)
   proton [extracellular space] + L-tyrosine [extracellular space] <-> proton [cytosol] + L-tyrosine [cytosol]

87. L-valine transport via ABC system (VALabc)
   ATP [cytosol] + Water [cytosol] + L-valine [extracellular space] -> ADP [cytosol] + proton [cytosol] + hydrogenphosphate [cytosol] + L-valine [cytosol]
   Genes: ERR2230055.contigs.RAST.CDS.1370 or ERR2230055.contigs.RAST.CDS.1366 or ERR2230055.contigs.RAST.CDS.1368 or ERR2230055.contigs.RAST.CDS.1369 or ERR2230055.contigs.RAST.CDS.1367

88. Y+Lat2 Utilized Transport (r1667)
   L-arginine [extracellular space] + Ornithine [cytosol] <-> L-arginine [cytosol] + Ornithine [extracellular space]
   Genes: ERR2230055.contigs.RAST.CDS.2303

89. Major Facilitator(MFS) TCDB:2.A.1.14.6 (r2137)
   Chloride [extracellular space] <-> Chloride [cytosol]

90. Copper transport via ABC system (Cuabc), EC 3.6.3.4
   ATP [cytosol] + Cu2+ [extracellular space] + Water [cytosol] -> ADP [cytosol] + Cu2+ [cytosol] + proton [cytosol] + hydrogenphosphate [cytosol]
   Genes: ERR2230055.contigs.RAST.CDS.2437 or ERR2230055.contigs.RAST.CDS.421 or ERR2230055.contigs.RAST.CDS.1196 or ERR2230055.contigs.RAST.CDS.449

91. Copper export via ATPase (Cut1), EC 3.6.3, 3.6.3.4
   ATP [cytosol] + Cu2+ [cytosol] + Water [cytosol] -> ADP [cytosol] + Cu2+ [extracellular space] + proton [cytosol] + hydrogenphosphate [cytosol]
   Genes: ERR2230055.contigs.RAST.CDS.1196 or ERR2230055.contigs.RAST.CDS.449 or ERR2230055.contigs.RAST.CDS.2437 or ERR2230055.contigs.RAST.CDS.421

92. potassium transport via uniport reversible (facilitated diffusion) (Kt1r)
   potassium [extracellular space] <-> potassium [cytosol]

93. potassium proton antiporter irreversible (Kt3)
   proton [extracellular space] + potassium [cytosol] -> proton [cytosol] + potassium [extracellular space]
   Genes: (ERR2230055.contigs.RAST.CDS.3212 or ERR2230055.contigs.RAST.CDS.1358) or (ERR2230055.contigs.RAST.CDS.1359 or ERR2230055.contigs.RAST.CDS.3214)

94. Zinc transport out via antiport (ZN2t4)
   proton [extracellular space] + potassium [extracellular space] + Zinc [cytosol] <-> proton [cytosol] + potassium [cytosol] + Zinc [extracellular space]

Genes: ERR2230055.contigs.RAST.CDS.1676, ERR2230055.contigs.RAST.CDS.1671, ERR2230055.contigs.RAST.CDS.1800, ERR2230055.contigs.RAST.CDS.1670, ERR2230055.contigs.RAST.CDS.912, ERR2230055.contigs.RAST.CDS.911, ERR2230055.contigs.RAST.CDS.3006, ERR2230055.contigs.RAST.CDS.1290, ERR2230055.contigs.RAST.CDS.908, ERR2230055.contigs.RAST.CDS.875, ERR2230055.contigs.RAST.CDS.2647, ERR2230055.contigs.RAST.CDS.2646, ERR2230055.contigs.RAST.CDS.2356, ERR2230055.contigs.RAST.CDS.374, ERR2230055.contigs.RAST.CDS.1919, ERR2230055.contigs.RAST.CDS.2437, ERR2230055.contigs.RAST.CDS.421, ERR2230055.contigs.RAST.CDS.1196, ERR2230055.contigs.RAST.CDS.449, ERR2230055.contigs.RAST.CDS.695, ERR2230055.contigs.RAST.CDS.1547, ERR2230055.contigs.RAST.CDS.1393, ERR2230055.contigs.RAST.CDS.1799, ERR2230055.contigs.RAST.CDS.2628, ERR2230055.contigs.RAST.CDS.1264, ERR2230055.contigs.RAST.CDS.1478, ERR2230055.contigs.RAST.CDS.682, ERR2230055.contigs.RAST.CDS.1370, ERR2230055.contigs.RAST.CDS.1366, ERR2230055.contigs.RAST.CDS.1368, ERR2230055.contigs.RAST.CDS.1369, ERR2230055.contigs.RAST.CDS.1367, ERR2230055.contigs.RAST.CDS.3212, ERR2230055.contigs.RAST.CDS.1358, ERR2230055.contigs.RAST.CDS.1359, ERR2230055.contigs.RAST.CDS.3214, ERR2230055.contigs.RAST.CDS.569, ERR2230055.contigs.RAST.CDS.570, ERR2230055.contigs.RAST.CDS.1666, ERR2230055.contigs.RAST.CDS.990, ERR2230055.contigs.RAST.CDS.2510, ERR2230055.contigs.RAST.CDS.563, ERR2230055.contigs.RAST.CDS.562, ERR2230055.contigs.RAST.CDS.561, ERR2230055.contigs.RAST.CDS.2604, ERR2230055.contigs.RAST.CDS.564, ERR2230055.contigs.RAST.CDS.2196, ERR2230055.contigs.RAST.CDS.3029, ERR2230055.contigs.RAST.CDS.2614, ERR2230055.contigs.RAST.CDS.1619, ERR2230055.contigs.RAST.CDS.1620, ERR2230055.contigs.RAST.CDS.1622, ERR2230055.contigs.RAST.CDS.1621, ERR2230055.contigs.RAST.CDS.1083, ERR2230055.contigs.RAST.CDS.2186, ERR2230055.contigs.RAST.CDS.2299, ERR2230055.contigs.RAST.CDS.2303